Aromatic Compound degradation in an organism or community that the file does not name
Subsystem of SRR9206304.asm1 (Gibbons-Lab/2021_microbiome_course_data), a genome-scale metabolic model of an organism or community that the file does not name. It holds 5 reactions and 4 genes.
The model file names no subsystems; reactions are grouped by the subsystem or pathway that their identifiers have in BiGG, VMH, KEGG or MetaCyc, so a group may be only a fragment of its pathway.

1. Benzoate CoA ligase (BCOALIG), EC 6.2.1.25
   ATP + Benzoate + CoA + 4 H+ => AMP + Benzoyl-CoA + Diphosphate  (cytosol)
   Genes: k141_124_80

2. Succinyl:benzoate CoA transferase (SUCBZT1)
   Benzoate + 4 H+ + Succinyl-CoA <=> Benzoyl-CoA + Succinate  (cytosol)
   Genes: k141_271_8

3. Succinyl:4-hydroxybenzoate CoA transferase (SUCBZT2)
   4-Hydroxybenzoate + Succinyl-CoA <=> 4 hydroxybenoyl CoA + Succinate  (cytosol)
   Genes: k141_271_8

4. 4-hydroxybenzoate--coenzyme A ligase (BCOALIG2), EC 6.2.1.27
   4-Hydroxybenzoate + ATP + CoA => 4 hydroxybenoyl CoA + AMP + Diphosphate  (cytosol)
   Genes: k141_124_80

5. 2-[hydroxy(phenyl)methyl]-succinyl-CoA dehydrogenase (HMPSCD)
   (Hydroxymethylphenyl)succinyl-CoA + NAD+ <=> H+ + NADH + O-Succinylbenzoyl-CoA  (cytosol)
   Genes: k141_111_77 and k141_54_25

Genes: k141_124_80, k141_111_77, k141_54_25, k141_271_8